Alginate biosynthesis in an organism or community that the file does not name
Subsystem of 12842 (SBRG/Pseudomonas_putida_GEMs), a genome-scale metabolic model of an organism or community that the file does not name. It holds 31 reactions and 11 genes.
The model file names no subsystems; reactions are grouped by the subsystem or pathway that their identifiers have in BiGG, VMH, KEGG or MetaCyc, so a group may be only a fragment of its pathway.

1. GDP mannose 6 dehydrogenase (GDPMANNDH), EC 1.1.1.132
   GDP-D-mannose + H2O + 2 NAD+ -> GDP D mannuronate + 3 H+ + 2 NADH  (cytosol)
   Genes: 12633_04575

2. Prealginate biosynthesis from KT2440 (PALGSKT)
   5 GDP D mannuronate [cytosol] + H2O [cytosol] -> 5 GDP [cytosol] + 5 H+ [compartment p] + Prealginate KT2440 beta 1 4 linked copolymers of beta D mannuronic acid 5 units [compartment p]
   Genes: PP_1286 and PP_1287 and PP_1285 and PP_1282

3. O Acetylation of Alginate 2 units acetyl coa dependent (ALGAC1)
   Acetyl-CoA [cytosol] + Prealginate KT2440 beta 1 4 linked copolymers of beta D mannuronic acid 5 units [compartment p] -> CoA [cytosol] + Polymer 5 units of D mannuronate 1units acetylated [compartment p]
   Genes: PP_1278 and PP_1280 and PP_1279

4. Alginate C5 mannuronate epimerase (ALGE9)
   Polymer 5 units of D mannuronate 1units acetylated <-> Alginate 1 units of acetylated D mannuronate and 4 units ofL guluronate  (compartment p)
   Genes: PP_1283

5. Alginate secretion AlgE dependent (ALGSex10)
   Alginate 1 units of acetylated D mannuronate and 4 units ofL guluronate [compartment p] -> Alginate 1 units of acetylated D mannuronate and 4 units ofL guluronate [extracellular space]
   Genes: PP_1284

6. O Acetylation of Alginate 2 units acetyl coa dependent (ALGAC2)
   2 Acetyl-CoA [cytosol] + Prealginate KT2440 beta 1 4 linked copolymers of beta D mannuronic acid 5 units [compartment p] -> 2 CoA [cytosol] + Polymer 5 units of D mannuronate 2 units acetylated [compartment p]
   Genes: PP_1280 and PP_1279

7. Alginate C5 mannuronate epimerase (ALGE8)
   Polymer 5 units of D mannuronate 2 units acetylated <-> Alginate 2 units of acetylated D mannuronate and 3 units ofL guluronate  (compartment p)
   Genes: PP_1283

8. Alginate secretion AlgE dependent (ALGSex9)
   Alginate 2 units of acetylated D mannuronate and 3 units ofL guluronate [compartment p] -> Alginate 2 units of acetylated D mannuronate and 3 units ofL guluronate [extracellular space]
   Genes: PP_1284

9. O Acetylation of Alginate 3 units acetyl coa dependent (ALGAC3)
   3 Acetyl-CoA [cytosol] + Prealginate KT2440 beta 1 4 linked copolymers of beta D mannuronic acid 5 units [compartment p] -> 3 CoA [cytosol] + Polymer 5 units of D mannuronate 3 units acetylated [compartment p]
   Genes: PP_1278 and PP_1280 and PP_1279

10. Alginate C5 mannuronate epimerase (ALGE7)
   Polymer 5 units of D mannuronate 3 units acetylated <-> Alginate 3 units of acetylated D mannuronate and 2 units ofL guluronate  (compartment p)
   Genes: PP_1283

11. Alginate secretion AlgE dependent (ALGSex8)
   Alginate 3 units of acetylated D mannuronate and 2 units ofL guluronate [compartment p] -> Alginate 3 units of acetylated D mannuronate and 2 units ofL guluronate [extracellular space]
   Genes: PP_1284

12. O Acetylation of Alginate 4 units acetyl coa dependent (ALGAC4)
   4 Acetyl-CoA [cytosol] + Prealginate KT2440 beta 1 4 linked copolymers of beta D mannuronic acid 5 units [compartment p] -> 4 CoA [cytosol] + Polymer 5 units of D mannuronate 4 units acetylated [compartment p]
   Genes: PP_1278 and PP_1280 and PP_1279

13. Alginate C5 mannuronate epimerase (ALGE6)
   Polymer 5 units of D mannuronate 4 units acetylated <-> Alginate 4 units of acetylated D mannuronate and one unit ofL guluronate  (compartment p)
   Genes: PP_1283

14. Alginate secretion AlgE dependent (ALGSex7)
   Alginate 4 units of acetylated D mannuronate and one unit ofL guluronate [compartment p] -> Alginate 4 units of acetylated D mannuronate and one unit ofL guluronate [extracellular space]
   Genes: PP_1284

15. O Acetylation of Alginate 5 units acetyl coa dependent (ALGAC5)
   5 Acetyl-CoA [cytosol] + Prealginate KT2440 beta 1 4 linked copolymers of beta D mannuronic acid 5 units [compartment p] -> Alginate 5 units of D mannuronate completelly acetylated [compartment p] + 5 CoA [cytosol]
   Genes: PP_1278 and PP_1280 and PP_1279

16. Alginate secretion AlgE dependent (ALGSex6)
   Alginate 5 units of D mannuronate completelly acetylated [compartment p] -> Alginate 5 units of D mannuronate completelly acetylated [extracellular space]
   Genes: PP_1284

17. Alginate C5 mannuronate epimerase (ALGE1)
   Prealginate KT2440 beta 1 4 linked copolymers of beta D mannuronic acid 5 units <-> Beta 1 4 glycosidic 4 beta D mannuronic 1L guluronic acid  (compartment p)
   Genes: PP_1283

18. Alginate secretion AlgE dependent (ALGSex1)
   Beta 1 4 glycosidic 4 beta D mannuronic 1L guluronic acid [compartment p] -> Beta 1 4 glycosidic 4 beta D mannuronic 1L guluronic acid [extracellular space]
   Genes: PP_1284

19. Alginate C5 mannuronate epimerase (ALGE2)
   Prealginate KT2440 beta 1 4 linked copolymers of beta D mannuronic acid 5 units <-> Beta 1 4 glycosidic 3 beta D mannuronic 2L guluronic acid  (compartment p)
   Genes: PP_1283

20. Alginate secretion AlgE dependent (ALGSex2)
   Beta 1 4 glycosidic 3 beta D mannuronic 2L guluronic acid [compartment p] -> Beta 1 4 glycosidic 3 beta D mannuronic 2L guluronic acid [extracellular space]
   Genes: PP_1284

21. Alginate C5 mannuronate epimerase (ALGE3)
   Prealginate KT2440 beta 1 4 linked copolymers of beta D mannuronic acid 5 units <-> Beta 1 4 glycosidic 2 beta D mannuronic 3L guluronic acid  (compartment p)
   Genes: PP_1283

22. Alginate secretion AlgE dependent (ALGSex3)
   Beta 1 4 glycosidic 2 beta D mannuronic 3L guluronic acid [compartment p] -> Beta 1 4 glycosidic 2 beta D mannuronic 3L guluronic acid [extracellular space]
   Genes: PP_1284

23. Alginate C5 mannuronate epimerase (ALGE4)
   Prealginate KT2440 beta 1 4 linked copolymers of beta D mannuronic acid 5 units <-> Beta 1 4 glycosidic 1 beta D mannuronic 4L guluronic acid  (compartment p)
   Genes: PP_1283

24. Alginate secretion AlgE dependent (ALGSex4)
   Beta 1 4 glycosidic 1 beta D mannuronic 4L guluronic acid [compartment p] -> Beta 1 4 glycosidic 1 beta D mannuronic 4L guluronic acid [extracellular space]
   Genes: PP_1284

25. Alginate C5 mannuronate epimerase (ALGE5)
   Prealginate KT2440 beta 1 4 linked copolymers of beta D mannuronic acid 5 units <-> Prealginate KT2440 beta 1 4 linked copolymers of bL guluronic acid 5 units  (compartment p)
   Genes: PP_1283

26. Alginate secretion AlgE dependent (ALGSex5)
   Prealginate KT2440 beta 1 4 linked copolymers of bL guluronic acid 5 units [compartment p] -> Prealginate KT2440 beta 1 4 linked copolymers of bL guluronic acid 5 units [extracellular space]
   Genes: PP_1284

27. alginate lyase (ALGL), EC 4.2.2.3
   4 H2O + Prealginate KT2440 beta 1 4 linked copolymers of beta D mannuronic acid 5 units -> 5 D Mannuronate  (compartment p)
   Genes: PP_1281

28. Alginate secretion AlgE dependent (ALGSex11)
   D Mannuronate [compartment p] -> D Mannuronate [extracellular space]
   Genes: PP_1284

29. alginate lyase (ALGL2), EC 4.2.2.3
   H2O + Prealginate KT2440 beta 1 4 linked copolymers of beta D mannuronic acid 5 units -> Dimmer of D mannuronate + Trimmer of D mannuronate  (compartment p)
   Genes: PP_1281

30. Alginate secretion AlgE dependent (ALGSex12)
   Dimmer of D mannuronate [compartment p] -> Dimmer of D mannuronate [extracellular space]
   Genes: PP_1284

31. Alginate secretion AlgE dependent (ALGSex13)
   Trimmer of D mannuronate [compartment p] -> Trimmer of D mannuronate [extracellular space]
   Genes: PP_1284